Metabolic pathways - Wolbachia endosymbiont of Litomosoides sigmodontis (part 3 of 3)
KEGG pathway wel01100
Organism: Wolbachia endosymbiont of Litomosoides sigmodontis (Prokaryotes > Bacteria > Alphaproteobacteria > Wolbachia)
Projected from a reference pathway through KEGG orthologs, so not all of it need apply to this organism.

## Further reactions
* 1-Acyl-sn-glycerol 3-phosphate <=> Phosphatidate. Phosphatidate + CoA <=> 1-Acyl-sn-glycerol 3-phosphate + Acyl-CoA (R02241, EC 2.3.1.51). Catalysed by 1-acyl-sn-glycerol-3-phosphate acyltransferase: GOY07_03455.
* GMP <=> Guanosine. GMP + H2O <=> Guanosine + Orthophosphate (R01227, EC 3.1.3.5). Catalysed by 5'/3'-nucleotidase: surE.
* Phenylpyruvate <=> L-Phenylalanine. L-Phenylalanine + 2-Oxoglutarate <=> Phenylpyruvate + L-Glutamate (R00694, EC 2.6.1.1). Catalysed by aspartate aminotransferase: GOY07_00015.
* Ubiquinone + NADH + H+ => Ubiquinol + NAD+. Ubiquinone + NADH + H+ + 4 H+ <=> Ubiquinol + NAD+ + 4 H+ (R11945, EC 7.1.1.2). Catalysed by NADH-quinone oxidoreductase subunit E: nuoE (GOY07_03380); NADH-quinone oxidoreductase subunit F: nuoF (GOY07_03495); NADH-quinone oxidoreductase subunit G: GOY07_00565; NADH-quinone oxidoreductase subunit H: nuoH (GOY07_00570); NADH-quinone oxidoreductase subunit I: nuoI (GOY07_02890); NADH-quinone oxidoreductase subunit J: GOY07_03145; NADH-quinone oxidoreductase subunit K: nuoK (GOY07_03150); NADH-quinone oxidoreductase subunit L: nuoL (GOY07_03155); NADH-quinone oxidoreductase subunit M: GOY07_03160; NADH-quinone oxidoreductase subunit N: nuoN (GOY07_03165).
* D-Ribose 5-phosphate <=> 5-Phospho-alpha-D-ribose 1-diphosphate. ATP + D-Ribose 5-phosphate <=> AMP + 5-Phospho-alpha-D-ribose 1-diphosphate (R01049, EC 2.7.6.1). Catalysed by ribose-phosphate pyrophosphokinase: prs (GOY07_00610).
* 2-Oxoadipate <=> Glutaryl-CoA. 2-Oxoadipate + CoA + NAD+ <=> Glutaryl-CoA + CO2 + NADH + H+ (R01933, EC 1.2.1.-). Catalysed by dihydrolipoyl dehydrogenase: lpdA; 2-oxoglutarate dehydrogenase E2 component (dihydrolipoamide succinyltransferase): odhB.
* Malonyl-[acyl-carrier protein] + Hexadecanoyl-[acp] <=> 3-Oxostearoyl-[acp]. Hexadecanoyl-[acp] + Malonyl-[acyl-carrier protein] <=> 3-Oxostearoyl-[acp] + Acyl-carrier protein + CO2 (R07762, EC 2.3.1.179). Catalysed by 3-oxoacyl-[acyl-carrier-protein] synthase II: fabF.
* 3-Oxostearoyl-[acp] <=> (3R)-3-Hydroxyoctadecanoyl-[acyl-carrier protein]. 3-Oxostearoyl-[acp] + NADPH + H+ <=> (3R)-3-Hydroxyoctadecanoyl-[acyl-carrier protein] + NADP+ (R07763, EC 1.1.1.100). Catalysed by 3-oxoacyl-[acyl-carrier protein] reductase: fabG.
* (3R)-3-Hydroxyoctadecanoyl-[acyl-carrier protein] <=> (2E)-Octadecenoyl-[acp]. (3R)-3-Hydroxyoctadecanoyl-[acyl-carrier protein] <=> (2E)-Octadecenoyl-[acp] + H2O (R07764, EC 2.3.1.-, 4.2.1.-). Catalysed by 3-hydroxyacyl-[acyl-carrier-protein] dehydratase: fabZ.
* (2E)-Octadecenoyl-[acp] <=> Octadecanoyl-[acyl-carrier protein]. (2E)-Octadecenoyl-[acp] + NADH + H+ <=> Octadecanoyl-[acyl-carrier protein] + NAD+ (R07765, EC 1.3.1.9). Catalysed by enoyl-[acyl-carrier protein] reductase I: GOY07_02895; enoyl-[acyl-carrier protein] reductase II: GOY07_03545.
* CoA <=> Acyl-carrier protein. CoA + Apo-[acyl-carrier protein] <=> Adenosine 3',5'-bisphosphate + Acyl-carrier protein (R01625, EC 2.7.8.7). Catalysed by holo-[acyl-carrier protein] synthase: GOY07_00455.
* Acetyl-CoA <=> Malonyl-CoA. Malonyl-CoA <=> Acetyl-CoA + CO2 (R00233, EC 4.1.1.9). Catalysed by malonyl-CoA decarboxylase: GOY07_01735.
* L-Glutamate <=> L-Glutamine. L-Glutamine + H2O <=> L-Glutamate + Ammonia (R00256, EC 3.5.1.2, 6.3.5.5). Catalysed by carbamoyl-phosphate synthase large subunit: carB; carbamoyl-phosphate synthase small subunit: carA; phosphoribosylformylglycinamidine synthase subunit PurQ / glutaminase: GOY07_00225.
* L-Glutamate <=> D-Glutamate (R00260, EC 5.1.1.3). Catalysed by alanine/glutamate racemase: metC.
* L-Glutamate <=> (S)-1-Pyrroline-5-carboxylate. (S)-1-Pyrroline-5-carboxylate + NAD+ + 2 H2O <=> L-Glutamate + NADH + H+ (R00707, EC 1.2.1.88). Catalysed by RHH-type transcriptional regulator, proline utilization regulon repressor / proline dehydrogenase / delta 1-pyrroline-5-carboxylate dehydrogenase: putA.
* 2-Oxoglutarate <=> L-Glutamate. L-Glutamate + NAD+ + H2O <=> 2-Oxoglutarate + Ammonia + NADH + H+ (R00243, EC 1.4.1.2). Catalysed by glutamate dehydrogenase: GOY07_02045.
* (4R)-4-Hydroxy-2-oxoglutarate <=> L-erythro-4-Hydroxyglutamate. L-erythro-4-Hydroxyglutamate + 2-Oxoglutarate <=> (4R)-4-Hydroxy-2-oxoglutarate + L-Glutamate (R05052, EC 2.6.1.1). Catalysed by aspartate aminotransferase: GOY07_00015.
* L-erythro-4-Hydroxyglutamate <=> L-1-Pyrroline-3-hydroxy-5-carboxylate. L-1-Pyrroline-3-hydroxy-5-carboxylate + NAD+ + 2 H2O <=> L-erythro-4-Hydroxyglutamate + NADH + H+ (R04444, EC 1.2.1.88). Catalysed by RHH-type transcriptional regulator, proline utilization regulon repressor / proline dehydrogenase / delta 1-pyrroline-5-carboxylate dehydrogenase: putA.
* L-erythro-4-Hydroxyglutamate <=> L-1-Pyrroline-3-hydroxy-5-carboxylate. L-1-Pyrroline-3-hydroxy-5-carboxylate + NADP+ + 2 H2O <=> L-erythro-4-Hydroxyglutamate + NADPH + H+ (R04445, EC 1.2.1.88). Catalysed by RHH-type transcriptional regulator, proline utilization regulon repressor / proline dehydrogenase / delta 1-pyrroline-5-carboxylate dehydrogenase: putA.
* L-erythro-4-Hydroxyglutamate <=> L-4-Hydroxyglutamate semialdehyde. L-erythro-4-Hydroxyglutamate + NADH + H+ <=> L-4-Hydroxyglutamate semialdehyde + NAD+ + H2O (R05051, EC 1.2.1.88). Catalysed by RHH-type transcriptional regulator, proline utilization regulon repressor / proline dehydrogenase / delta 1-pyrroline-5-carboxylate dehydrogenase: putA.
* Pyruvate <=> Acetyl-CoA. Pyruvate + CoA + NAD+ <=> Acetyl-CoA + CO2 + NADH + H+ (R00209, EC 1.2.1.104). Catalysed by pyruvate dehydrogenase E1 component subunit alpha: pdhA (GOY07_02205); pyruvate dehydrogenase E1 component subunit beta: GOY07_01745; dihydrolipoyl dehydrogenase: lpdA; pyruvate dehydrogenase E2 component (dihydrolipoyllysine-residue acetyltransferase): GOY07_03510.
* Pyruvate <=> L-Cysteine. L-Cysteine + H2O <=> Hydrogen sulfide + Pyruvate + Ammonia (R00782, EC 4.4.1.13). Catalysed by cysteine-S-conjugate beta-lyase: metC.
* L-Cystine <=> Thiocysteine. L-Cystine + H2O <=> Pyruvate + Ammonia + Thiocysteine (R02408, EC 4.4.1.13). Catalysed by cysteine-S-conjugate beta-lyase: metC.
* L-Cysteate <=> 3-Sulfopyruvate. L-Cysteate + 2-Oxoglutarate <=> 3-Sulfopyruvate + L-Glutamate (R02433, EC 2.6.1.1). Catalysed by aspartate aminotransferase: GOY07_00015.
* D-Alanine <=> D-Alanyl-D-alanine. ATP + 2 D-Alanine <=> ADP + Orthophosphate + D-Alanyl-D-alanine (R01150, EC 6.3.2.4). Catalysed by D-alanine-D-alanine ligase: GOY07_00850.
* 3-Sulfinylpyruvate <=> 3-Sulfino-L-alanine. 3-Sulfino-L-alanine + 2-Oxoglutarate <=> 3-Sulfinylpyruvate + L-Glutamate (R02619, EC 2.6.1.1). Catalysed by aspartate aminotransferase: GOY07_00015.
* L-Cysteine + [Enzyme]-cysteine <=> [Enzyme]-S-sulfanylcysteine. [Enzyme]-cysteine + L-Cysteine <=> [Enzyme]-S-sulfanylcysteine + L-Alanine (R07460, EC 2.8.1.7). Catalysed by cysteine desulfurase: GOY07_02815, GOY07_03880.
* Mercaptopyruvate <=> L-Cysteine. L-Cysteine + 2-Oxoglutarate <=> Mercaptopyruvate + Glutamate (R00896, EC 2.6.1.1). Catalysed by aspartate aminotransferase: GOY07_00015.
* 2-Oxoglutarate <=> Succinyl-CoA. 2-Oxoglutarate + CoA + NAD+ <=> Succinyl-CoA + CO2 + NADH + H+ (R08549, EC 1.2.1.105). Catalysed by 2-oxoglutarate dehydrogenase E1 component: GOY07_03830; dihydrolipoyl dehydrogenase: lpdA; 2-oxoglutarate dehydrogenase E2 component (dihydrolipoamide succinyltransferase): odhB.
* D-Glutamate <=> D-Glutamine. D-Glutamine + H2O <=> D-Glutamate + Ammonia (R01579, EC 3.5.1.2). Catalysed by phosphoribosylformylglycinamidine synthase subunit PurQ / glutaminase: GOY07_00225.
* Itaconate <=> Itaconyl-CoA. ATP + Itaconate + CoA <=> ADP + Orthophosphate + Itaconyl-CoA (R02404, EC 6.2.1.5). Catalysed by succinyl-CoA synthetase alpha subunit: sucD; succinyl-CoA synthetase beta subunit: sucC.
* Xanthosine 5'-phosphate <=> Xanthosine. Xanthosine 5'-phosphate + H2O <=> Xanthosine + Orthophosphate (R02719, EC 3.1.3.5). Catalysed by 5'/3'-nucleotidase: surE.
* dGTP <=> Deoxyguanosine. dGTP + H2O <=> Deoxyguanosine + Triphosphate (R01856, EC 3.1.5.1). Catalysed by dGTPase: GOY07_03855.
* Deoxyguanosine <=> dGMP. dGMP + H2O <=> Deoxyguanosine + Orthophosphate (R01968, EC 3.1.3.5). Catalysed by 5'/3'-nucleotidase: surE.
* Tetrahydrofolate <=> 10-Formyltetrahydrofolate. L-Methionyl-tRNA + 10-Formyltetrahydrofolate <=> Tetrahydrofolate + N-Formylmethionyl-tRNA (R03940, EC 2.1.2.9). Catalysed by methionyl-tRNA formyltransferase: GOY07_02720.
* Tetrahydrofolate <=> 5,10-Methenyltetrahydrofolate. 5'-Phosphoribosylglycinamide + 5,10-Methenyltetrahydrofolate + H2O <=> 5'-Phosphoribosyl-N-formylglycinamide + Tetrahydrofolate (R04326, EC 2.1.2.2). Catalysed by phosphoribosylglycinamide formyltransferase 1: GOY07_03820.
* dADP <=> dAMP. ATP + dAMP <=> ADP + dADP (R01547, EC 2.7.4.3). Catalysed by adenylate kinase: GOY07_01170.
* dAMP <=> Deoxyadenosine. dAMP + H2O <=> Deoxyadenosine + Orthophosphate (R02088, EC 3.1.3.5). Catalysed by 5'/3'-nucleotidase: surE.
* Dimethylallyl diphosphate <=> tRNA containing 6-isopentenyladenosine. Dimethylallyl diphosphate + tRNA adenine <=> Diphosphate + tRNA containing 6-isopentenyladenosine (R01122, EC 2.5.1.75). Catalysed by tRNA dimethylallyltransferase: miaA (GOY07_02595).
* D-Fructose 1-phosphate <=> Glycerone phosphate. D-Fructose 1-phosphate <=> Glycerone phosphate + D-Glyceraldehyde (R02568, EC 4.1.2.13). Catalysed by fructose-bisphosphate aldolase, class I: GOY07_02530.
* CTP <=> CMP. CTP + H2O <=> CMP + Diphosphate (R00515, EC 3.6.1.-). Catalysed by nucleoside triphosphate pyrophosphatase: maf (GOY07_01615).
* CMP <=> Cytidine. CMP + H2O <=> Cytidine + Orthophosphate (R00511, EC 3.1.3.5). Catalysed by 5'/3'-nucleotidase: surE.
* dCTP <=> dUTP. dCTP + H2O <=> dUTP + Ammonia (R02325, EC 3.5.4.13). Catalysed by dCTP deaminase: GOY07_01255.
* dUDP <=> dUMP. ATP + dUMP <=> ADP + dUDP (R02098, EC 2.7.4.9). Catalysed by dTMP kinase: GOY07_03965.
* L-Serine <=> 5,10-Methylenetetrahydromethanopterin. L-Serine + 5,6,7,8-Tetrahydromethanopterin <=> 5,10-Methylenetetrahydromethanopterin + Glycine + H2O (R09099, EC 2.1.2.1). Catalysed by glycine hydroxymethyltransferase: GOY07_03930.
* Uroporphyrinogen I <=> Coproporphyrinogen I. Uroporphyrinogen I <=> Coproporphyrinogen I + 4 CO2 (R04972, EC 4.1.1.37). Catalysed by uroporphyrinogen decarboxylase: GOY07_00010.
* Heme <=> Heme O. Heme + H2O + trans,trans-Farnesyl diphosphate <=> Heme O + Diphosphate (R07411, EC 2.5.1.141). Catalysed by heme o synthase: GOY07_01915.
* UMP <=> UTP. UTP + H2O <=> UMP + Diphosphate (R00662, EC 3.6.1.-). Catalysed by nucleoside triphosphate pyrophosphatase: maf.
* UMP <=> Uridine. UMP + H2O <=> Uridine + Orthophosphate (R00963, EC 3.1.3.5). Catalysed by 5'/3'-nucleotidase: surE.
* Thiamin diphosphate <=> Thiamin triphosphate. Thiamin diphosphate + ADP <=> Thiamin triphosphate + AMP (R11319, EC 2.7.4.3). Catalysed by adenylate kinase: GOY07_01170.
* Inositol 1-phosphate <=> myo-Inositol. Inositol 1-phosphate + H2O <=> myo-Inositol + Orthophosphate (R01185, EC 3.1.3.25). Catalysed by myo-inositol-1(or 4)-monophosphatase: GOY07_02325.
* 2-Polyprenyl-6-methoxyphenol <=> 2-Polyprenyl-6-methoxy-1,4-benzoquinone. 2-Polyprenyl-6-methoxyphenol + Oxygen <=> 2-Polyprenyl-6-methoxy-1,4-benzoquinone + H2O (R08773, EC 1.14.13.-). Catalysed by 2-octaprenyl-6-methoxyphenol hydroxylase: ubiH.
* 2-Polyprenyl-6-methoxy-1,4-benzoquinone <=> 2-Polyprenyl-3-methyl-6-methoxy-1,4-benzoquinone. 2-Polyprenyl-6-methoxy-1,4-benzoquinone + S-Adenosyl-L-methionine <=> 2-Polyprenyl-3-methyl-6-methoxy-1,4-benzoquinone + S-Adenosyl-L-homocysteine (R08774). Catalysed by demethylmenaquinone methyltransferase / 2-methoxy-6-polyprenyl-1,4-benzoquinol methylase: ubiE.
* 2-Polyprenyl-3-methyl-6-methoxy-1,4-benzoquinone <=> 2-Polyprenyl-3-methyl-5-hydroxy-6-methoxy-1,4-benzoquinone. 2-Polyprenyl-3-methyl-6-methoxy-1,4-benzoquinone + Reduced acceptor + Oxygen <=> 2-Polyprenyl-3-methyl-5-hydroxy-6-methoxy-1,4-benzoquinone + Acceptor + H2O (R08775, EC 1.14.13.-). Catalysed by 3-demethoxyubiquinol 3-hydroxylase: GOY07_00765.
* meso-2,6-Diaminoheptanedioate <=> UDP-N-acetylmuramoyl-L-alanyl-gamma-D-glutamyl-meso-2,6-diaminopimelate. ATP + UDP-N-acetylmuramoyl-L-alanyl-D-glutamate + meso-2,6-Diaminoheptanedioate <=> ADP + Orthophosphate + UDP-N-acetylmuramoyl-L-alanyl-gamma-D-glutamyl-meso-2,6-diaminopimelate (R02788, EC 6.3.2.13). Catalysed by UDP-N-acetylmuramoyl-L-alanyl-D-glutamate--2,6-diaminopimelate ligase: murE (GOY07_02120).
* UDP-N-acetylmuramoyl-L-alanyl-gamma-D-glutamyl-meso-2,6-diaminopimelate <=> UDP-N-acetylmuramoyl-L-alanyl-D-glutamyl-6-carboxy-L-lysyl-D-alanyl-D-alanine. ATP + UDP-N-acetylmuramoyl-L-alanyl-gamma-D-glutamyl-meso-2,6-diaminopimelate + D-Alanyl-D-alanine <=> ADP + Orthophosphate + UDP-N-acetylmuramoyl-L-alanyl-D-glutamyl-6-carboxy-L-lysyl-D-alanyl-D-alanine (R04617, EC 6.3.2.10). Catalysed by UDP-N-acetylmuramoyl-tripeptide--D-alanyl-D-alanine ligase: murF (GOY07_00130).
* UDP-N-acetylmuramoyl-L-alanyl-D-glutamyl-6-carboxy-L-lysyl-D-alanyl-D-alanine <=> Undecaprenyl-diphospho-N-acetylmuramoyl-L-alanyl-D-glutamyl-meso-2,6-diaminopimeloyl-D-alanyl-D-alanine. UDP-N-acetylmuramoyl-L-alanyl-D-glutamyl-6-carboxy-L-lysyl-D-alanyl-D-alanine + di-trans,poly-cis-Undecaprenyl phosphate <=> UMP + Undecaprenyl-diphospho-N-acetylmuramoyl-L-alanyl-D-glutamyl-meso-2,6-diaminopimeloyl-D-alanyl-D-alanine (R05630, EC 2.7.8.13). Catalysed by phospho-N-acetylmuramoyl-pentapeptide-transferase: GOY07_02630.
* Undecaprenyl-diphospho-N-acetylmuramoyl-L-alanyl-D-glutamyl-meso-2,6-diaminopimeloyl-D-alanyl-D-alanine <=> Undecaprenyl-diphospho-N-acetylmuramoyl-(N-acetylglucosamine)-L-alanyl-D-glutamyl-meso-2,6-diaminopimeloyl-D-alanyl-D-alanine. Undecaprenyl-diphospho-N-acetylmuramoyl-L-alanyl-D-glutamyl-meso-2,6-diaminopimeloyl-D-alanyl-D-alanine + UDP-N-acetyl-alpha-D-glucosamine <=> Undecaprenyl-diphospho-N-acetylmuramoyl-(N-acetylglucosamine)-L-alanyl-D-glutamyl-meso-2,6-diaminopimeloyl-D-alanyl-D-alanine + UDP (R05032, EC 2.4.1.227). Catalysed by UDP-N-acetylglucosamine--N-acetylmuramyl-(pentapeptide) pyrophosphoryl-undecaprenol N-acetylglucosamine transferase: GOY07_00920.
* Nicotinate D-ribonucleotide <=> Nicotinate D-ribonucleoside. Nicotinate D-ribonucleotide + H2O <=> Nicotinate D-ribonucleoside + Orthophosphate (R03346, EC 3.1.3.5). Catalysed by 5'/3'-nucleotidase: surE.
* NAD+ <=> NADP+. ATP + NAD+ <=> ADP + NADP+ (R00104, EC 2.7.1.23). Catalysed by NAD+ kinase: GOY07_00720.
* dGDP <=> dGMP. ATP + dGMP <=> ADP + dGDP (R02090, EC 2.7.4.8). Catalysed by guanylate kinase: GOY07_00790.
* dTTP <=> dTMP. dTTP + H2O <=> dTMP + Diphosphate (R11323, EC 3.6.1.-). Catalysed by nucleoside triphosphate pyrophosphatase: maf.
* Thymidine <=> dTMP. dTMP + H2O <=> Thymidine + Orthophosphate (R01569, EC 3.1.3.5). Catalysed by 5'/3'-nucleotidase: surE.
* Biotin <=> Biotinyl-5'-AMP. ATP + Biotin <=> Diphosphate + Biotinyl-5'-AMP (R01074, EC 6.3.4.15). Catalysed by BirA family transcriptional regulator, biotin operon repressor / biotin---[acetyl-CoA-carboxylase] ligase: GOY07_03170.
* Biotinyl-5'-AMP <=> Holo-[carboxylase]. Biotinyl-5'-AMP + Apo-[carboxylase] <=> AMP + Holo-[carboxylase] (R05145, EC 6.3.4.15). Catalysed by BirA family transcriptional regulator, biotin operon repressor / biotin---[acetyl-CoA-carboxylase] ligase: GOY07_03170.
* Reduced FMN <=> Prenylated FMNH2. Dimethylallyl phosphate + Reduced FMN <=> Prenylated FMNH2 + Orthophosphate (R11225, EC 2.5.1.129). Catalysed by flavin prenyltransferase: GOY07_00420.
* myo-Inositol 4-phosphate <=> myo-Inositol. myo-Inositol 4-phosphate + H2O <=> myo-Inositol + Orthophosphate (R01186, EC 3.1.3.25). Catalysed by myo-inositol-1(or 4)-monophosphatase: GOY07_02325.
* L-Glutamate 5-semialdehyde <=> L-Glutamate. L-Glutamate 5-semialdehyde + NAD+ + H2O <=> L-Glutamate + NADH + H+ (R00245, EC 1.2.1.88). Catalysed by RHH-type transcriptional regulator, proline utilization regulon repressor / proline dehydrogenase / delta 1-pyrroline-5-carboxylate dehydrogenase: putA.
* sn-Glycerol 3-phosphate <=> Glycerone phosphate. sn-Glycerol 3-phosphate + NAD+ <=> Glycerone phosphate + NADH + H+ (R00842, EC 1.1.1.94). Catalysed by glycerol-3-phosphate dehydrogenase (NAD(P)+): GOY07_03775.
* sn-Glycerol 3-phosphate <=> Glycerone phosphate. sn-Glycerol 3-phosphate + NADP+ <=> Glycerone phosphate + NADPH + H+ (R00844, EC 1.1.1.94). Catalysed by glycerol-3-phosphate dehydrogenase (NAD(P)+): GOY07_03775.
* sn-Glycerol 3-phosphate <=> 1-Acyl-sn-glycerol 3-phosphate. Acyl phosphate + sn-Glycerol 3-phosphate <=> 1-Acyl-sn-glycerol 3-phosphate + Orthophosphate (R12241, EC 2.3.1.275). Catalysed by acyl phosphate:glycerol-3-phosphate acyltransferase: GOY07_00230.
* CDP-diacylglycerol <=> Phosphatidylglycerophosphate. CDP-diacylglycerol + sn-Glycerol 3-phosphate <=> CMP + Phosphatidylglycerophosphate (R01801, EC 2.7.8.5). Catalysed by CDP-diacylglycerol---glycerol-3-phosphate 3-phosphatidyltransferase: pgsA (GOY07_01780).
* Cys-Gly <=> Glycine + L-Cysteine. Cys-Gly + H2O <=> L-Cysteine + Glycine (R00899, EC 3.4.11.1). Catalysed by leucyl aminopeptidase: GOY07_02565.
* Glutathione <=> R-S-Glutathione. RX + Glutathione <=> Halide + R-S-Glutathione (R03522, EC 2.5.1.18). Catalysed by glutathione S-transferase: GOY07_00375.
* R-S-Cysteinylglycine <=> S-Substituted L-cysteine. R-S-Cysteinylglycine + H2O <=> S-Substituted L-cysteine + Glycine (R04951, EC 3.4.11.1). Catalysed by leucyl aminopeptidase: GOY07_02565.
* ITP <=> IDP. ATP + IDP <=> ADP + ITP (R00722, EC 2.7.4.6). Catalysed by nucleoside-diphosphate kinase: GOY07_03625.
* Acyl-[acyl-carrier protein] <=> trans-2,3-Dehydroacyl-[acyl-carrier protein]. Acyl-[acyl-carrier protein] + NADP+ <=> trans-2,3-Dehydroacyl-[acyl-carrier protein] + NADPH + H+ (R01404, EC 1.3.1.10). Catalysed by enoyl-[acyl-carrier protein] reductase I: GOY07_02895.
* Deoxycytidine <=> dCMP. dCMP + H2O <=> Deoxycytidine + Orthophosphate (R01664, EC 3.1.3.5). Catalysed by 5'/3'-nucleotidase: surE.
* Nicotinamide-beta-riboside <=> Nicotinamide D-ribonucleotide. Nicotinamide D-ribonucleotide + H2O <=> Nicotinamide-beta-riboside + Orthophosphate (R02323, EC 3.1.3.5). Catalysed by 5'/3'-nucleotidase: surE.
* Deoxyuridine <=> dUMP. dUMP + H2O <=> Deoxyuridine + Orthophosphate (R02102, EC 3.1.3.5). Catalysed by 5'/3'-nucleotidase: surE.
* 3-Oxoacyl-[acyl-carrier protein] <=> (3R)-3-Hydroxyacyl-[acyl-carrier protein]. (3R)-3-Hydroxyacyl-[acyl-carrier protein] + NADP+ <=> 3-Oxoacyl-[acyl-carrier protein] + NADPH + H+ (R02767, EC 1.1.1.100). Catalysed by 3-oxoacyl-[acyl-carrier protein] reductase: fabG.
* (3R)-3-Hydroxyacyl-[acyl-carrier protein] <=> trans-2,3-Dehydroacyl-[acyl-carrier protein]. (3R)-3-Hydroxyacyl-[acyl-carrier protein] <=> trans-2,3-Dehydroacyl-[acyl-carrier protein] + H2O (R10208, EC 4.2.1.59). Catalysed by 3-hydroxyacyl-[acyl-carrier-protein] dehydratase: fabZ.
* UDP-N-acetylmuramoyl-L-alanine <=> UDP-N-acetylmuramoyl-L-alanyl-D-glutamate. ATP + UDP-N-acetylmuramoyl-L-alanine + D-Glutamate <=> ADP + Orthophosphate + UDP-N-acetylmuramoyl-L-alanyl-D-glutamate (R02783, EC 6.3.2.9). Catalysed by UDP-N-acetylmuramoylalanine--D-glutamate ligase: murD (GOY07_04060).
* UDP-N-acetylmuramoyl-L-alanyl-gamma-D-glutamyl-L-lysine <=> UDPMurNAc(oyl-L-Ala-D-gamma-Glu-L-Lys-D-Ala-D-Ala). ATP + UDP-N-acetylmuramoyl-L-alanyl-gamma-D-glutamyl-L-lysine + D-Alanyl-D-alanine <=> ADP + Orthophosphate + UDPMurNAc(oyl-L-Ala-D-gamma-Glu-L-Lys-D-Ala-D-Ala) (R04573, EC 6.3.2.10). Catalysed by UDP-N-acetylmuramoyl-tripeptide--D-alanyl-D-alanine ligase: murF.
* UDPMurNAc(oyl-L-Ala-D-gamma-Glu-L-Lys-D-Ala-D-Ala) <=> MurAc(oyl-L-Ala-D-gamma-Glu-L-Lys-D-Ala-D-Ala)-diphospho-undecaprenol. UDPMurNAc(oyl-L-Ala-D-gamma-Glu-L-Lys-D-Ala-D-Ala) + di-trans,poly-cis-Undecaprenyl phosphate <=> UMP + MurAc(oyl-L-Ala-D-gamma-Glu-L-Lys-D-Ala-D-Ala)-diphospho-undecaprenol (R05629, EC 2.7.8.13). Catalysed by phospho-N-acetylmuramoyl-pentapeptide-transferase: GOY07_02630.
* MurAc(oyl-L-Ala-D-gamma-Glu-L-Lys-D-Ala-D-Ala)-diphospho-undecaprenol <=> Undecaprenyl-diphospho-N-acetylmuramoyl-(N-acetylglucosamine)-L-alanyl-gamma-D-glutamyl-L-lysyl-D-alanyl-D-alanine. MurAc(oyl-L-Ala-D-gamma-Glu-L-Lys-D-Ala-D-Ala)-diphospho-undecaprenol + UDP-N-acetyl-alpha-D-glucosamine <=> Undecaprenyl-diphospho-N-acetylmuramoyl-(N-acetylglucosamine)-L-alanyl-gamma-D-glutamyl-L-lysyl-D-alanyl-D-alanine + UDP (R05662, EC 2.4.1.227). Catalysed by UDP-N-acetylglucosamine--N-acetylmuramyl-(pentapeptide) pyrophosphoryl-undecaprenol N-acetylglucosamine transferase: GOY07_00920.
* UDP-N-acetylmuramoyl-L-alanine <=> UDP-N-acetylmuramate. ATP + UDP-N-acetylmuramate + L-Alanine <=> ADP + Orthophosphate + UDP-N-acetylmuramoyl-L-alanine (R03193, EC 6.3.2.8). Catalysed by UDP-N-acetylmuramate--alanine ligase: murC (GOY07_02980).
* 3'-AMP <=> Adenosine. 3'-AMP + H2O <=> Adenosine + Orthophosphate (R01562, EC 3.1.3.6). Catalysed by 5'/3'-nucleotidase: surE.
* 3'-UMP <=> Uridine. 3'-UMP + H2O <=> Uridine + Orthophosphate (R01877, EC 3.1.3.6). Catalysed by 5'/3'-nucleotidase: surE.
* Carbamate <=> Carbamoyl phosphate. ATP + Carbamate <=> ADP + Carbamoyl phosphate (R01395, EC 6.3.5.5). Catalysed by carbamoyl-phosphate synthase large subunit: carB; carbamoyl-phosphate synthase small subunit: carA.
* Glutaminyl-tRNA <=> L-Glutamyl-tRNA(Gln). Glutaminyl-tRNA + L-Glutamate + Orthophosphate + ADP <=> L-Glutamyl-tRNA(Gln) + L-Glutamine + ATP + H2O (R03905, EC 6.3.5.7). Catalysed by aspartyl-tRNA(Asn)/glutamyl-tRNA(Gln) amidotransferase subunit A: gatA (GOY07_00150); aspartyl-tRNA(Asn)/glutamyl-tRNA(Gln) amidotransferase subunit B: gatB (GOY07_01310); aspartyl-tRNA(Asn)/glutamyl-tRNA(Gln) amidotransferase subunit C: gatC (GOY07_00605).
* 3'-CMP <=> Cytidine. 3'-CMP + H2O <=> Cytidine + Orthophosphate (R02370, EC 3.1.3.6). Catalysed by 5'/3'-nucleotidase: surE.
* L-Selenocystathionine <=> Selenohomocysteine. L-Selenocystathionine + H2O <=> Selenohomocysteine + Ammonia + Pyruvate (R04941, EC 4.4.1.13). Catalysed by cysteine-S-conjugate beta-lyase: metC.
* L-Selenomethionine <=> Selenomethionyl-tRNA(Met). ATP + L-Selenomethionine + tRNA(Met) <=> AMP + Diphosphate + Selenomethionyl-tRNA(Met) (R04773, EC 6.1.1.10). Catalysed by methionyl-tRNA synthetase: GOY07_01635.
* Guanosine 3'-phosphate <=> Guanosine. Guanosine 3'-phosphate + H2O <=> Guanosine + Orthophosphate (R02148, EC 3.1.3.6). Catalysed by 5'/3'-nucleotidase: surE.
* (S)-2-Aminobutanoate <=> gamma-L-Glutamyl-L-2-aminobutyrate. ATP + L-Glutamate + (S)-2-Aminobutanoate <=> ADP + Orthophosphate + gamma-L-Glutamyl-L-2-aminobutyrate (R10993, EC 6.3.2.2). Catalysed by glutamate---cysteine ligase: gshA.
* gamma-L-Glutamyl-L-2-aminobutyrate <=> Ophthalmate. ATP + gamma-L-Glutamyl-L-2-aminobutyrate + Glycine <=> ADP + Orthophosphate + Ophthalmate (R10994, EC 6.3.2.3). Catalysed by glutathione synthase: gshB.
* Acyl-[acyl-carrier protein] <=> Acyl phosphate. Acyl-[acyl-carrier protein] + Orthophosphate <=> Acyl phosphate + Acyl-carrier protein (R12240, EC 2.3.1.274). Catalysed by phosphate acyltransferase: plsX (GOY07_03190).
* Acyl-[acyl-carrier protein] + Malonyl-[acyl-carrier protein] <=> 3-Oxoacyl-[acyl-carrier protein] + CO2 + Acyl-carrier protein (R02768, EC 2.3.1.179). Catalysed by 3-oxoacyl-[acyl-carrier-protein] synthase II: fabF.

## Other genes on the map
* petA (GOY07_00300): ubiquinol-cytochrome c reductase iron-sulfur subunit [K00411; EC 7.1.1.8]
* GOY07_02395: cytochrome b [K00412]
* GOY07_02400: cytochrome c1 [K00413]
* GOY07_03265: hypothetical protein [K02109]
* GOY07_03270: hypothetical protein [K02109]
* GOY07_01205: F0F1 ATP synthase subunit alpha [K02111; EC 7.1.2.2, 7.2.2.1]
* atpD (GOY07_01395): F0F1 ATP synthase subunit beta [K02112; EC 7.1.2.2, 7.2.2.1]
* atpH (GOY07_01200): ATP synthase F1 subunit delta [K02113]
* GOY07_01400: F0F1 ATP synthase subunit epsilon [K02114]
* GOY07_01510: F0F1 ATP synthase subunit gamma [K02115]
* GOY07_01680: cytochrome c oxidase assembly protein [K02258]
* ctaD (GOY07_01910): cytochrome c oxidase subunit I [K02274; EC 7.1.1.9]
* coxB (GOY07_01905): cytochrome c oxidase subunit II [K02275; EC 7.1.1.9]
* GOY07_00440: penicillin-binding protein [K05515; EC 3.4.16.4]
* GOY07_02025: D-alanyl-D-alanine carboxypeptidase [K07258; EC 3.4.16.4]
* GOY07_02940: c-type cytochrome [K08738]

## Modules complete in this genome
* De novo purine biosynthesis, PRPP + glutamine => IMP (M00048)
* Adenine ribonucleotide biosynthesis, IMP => ADP,ATP (M00049)
* Guanine ribonucleotide biosynthesis, IMP => GDP,GTP (M00050)
* Pyrimidine ribonucleotide biosynthesis, UMP => UDP/UTP,CDP/CTP (M00052)
* Deoxyribonucleotide biosynthesis, ADP/GDP/CDP/UDP => dATP/dGTP/dCTP/dUTP (M00053)
* NADH:quinone oxidoreductase, prokaryotes (M00144)
* Succinate dehydrogenase, prokaryotes (M00149)
* Citrate cycle, first carbon oxidation, oxaloacetate => 2-oxoglutarate (M00010)
* Citrate cycle, second carbon oxidation, 2-oxoglutarate => oxaloacetate (M00011)
* PRPP biosynthesis, ribose-5P => PRPP (M00005)
* Glutathione biosynthesis, glutamate => glutathione (M00118)
* Citrate cycle (TCA cycle, Krebs cycle) (M00009)
* Cytochrome bc1 complex respiratory unit (M00151)
* Cytochrome c oxidase, prokaryotes (M00155)
* F-type ATPase, prokaryotes and chloroplasts (M00157)
* Fatty acid biosynthesis, elongation (M00083)
* Pyruvate oxidation, pyruvate => acetyl-CoA (M00307)
* Phosphatidylethanolamine (PE) biosynthesis, PA => PS => PE (M00093)
* CAM (Crassulacean acid metabolism), light (M00169)
* Lipoic acid biosynthesis, plants and bacteria, octanoyl-ACP => dihydrolipoyl-E2/H (M00881)
* Pyrimidine deoxyribonucleotide biosynthesis, UDP => dTTP (M00938)
* Proline degradation, proline => glutamate (M00970)

## Related pathways
* Glycolysis / Gluconeogenesis; Citrate cycle (TCA cycle); Pentose phosphate pathway; Fructose and mannose metabolism; Fatty acid biosynthesis; Ubiquinone and other terpenoid-quinone biosynthesis; Oxidative phosphorylation; Arginine biosynthesis; Purine metabolism; Pyrimidine metabolism; Alanine, aspartate and glutamate metabolism; Glycine, serine and threonine metabolism; Monobactam biosynthesis; Cysteine and methionine metabolism; Valine, leucine and isoleucine degradation; Lysine biosynthesis; Lysine degradation; Arginine and proline metabolism; Phenylalanine, tyrosine and tryptophan biosynthesis; Selenocompound metabolism; D-Amino acid metabolism; Glutathione metabolism; Amino sugar and nucleotide sugar metabolism; O-Antigen nucleotide sugar biosynthesis; Peptidoglycan biosynthesis; Glycerolipid metabolism; Inositol phosphate metabolism; Glycerophospholipid metabolism; Pyruvate metabolism; Glyoxylate and dicarboxylate metabolism; Propanoate metabolism; One carbon pool by folate; Methane metabolism; Carbon fixation by Calvin cycle; Other carbon fixation pathways; Thiamine metabolism; Riboflavin metabolism; Nicotinate and nicotinamide metabolism; Pantothenate and CoA biosynthesis; Biotin metabolism; Lipoic acid metabolism; Porphyrin metabolism; Terpenoid backbone biosynthesis; Nitrogen metabolism
